Phenylpropanoid biosynthesis in Bos taurus
Subsystem of Path2Models BMID000000140566, a genome-scale metabolic model of Bos taurus. It holds 3 reactions and 1 gene.
The model assigns no subsystems; reactions are grouped by the KEGG pathway of their KEGG reaction, so a group may be only a fragment of its pathway. Arrows are two-way because the pipeline did not curate directions.

- 4-hydroxycinnamyl alcohol ⇌ p-hydroxyphenyl lignin in the intracellular. Donor:hydrogen-peroxide oxidoreductase (EC 1.11.1.21, 1.11.1.7), encoded by PRDX6.
- coniferol ⇌ guaiacyl lignin in the intracellular. Donor:hydrogen-peroxide oxidoreductase (EC 1.11.1.21, 1.11.1.7), encoded by PRDX6.
- sinapyl alcohol ⇌ syringal lignin in the intracellular. Donor:hydrogen-peroxide oxidoreductase (EC 1.11.1.21, 1.11.1.7), encoded by PRDX6.